Metabolic pathways - Brucella suis ATCC 23445 (part 3 of 7)
KEGG pathway bmt01100
Organism: Brucella suis ATCC 23445 (Prokaryotes > Bacteria > Alphaproteobacteria > Brucella)
Derived from the reference map by orthology, which does not show that the pathway is active here.

## Phosphatidylcholine (PC) biosynthesis, PE => PC (module M00091, complete in this genome)
1. Phosphatidylethanolamine <=> Phosphatidyl-N-methylethanolamine. S-Adenosyl-L-methionine + Phosphatidylethanolamine <=> S-Adenosyl-L-homocysteine + Phosphatidyl-N-methylethanolamine (R02056, EC 2.1.1.17). Catalysed by phosphatidylethanolamine/phosphatidyl-N-methylethanolamine N-methyltransferase: BSUIS_A1967.
2. Phosphatidyl-N-methylethanolamine <=> Phosphatidyl-N-dimethylethanolamine. S-Adenosyl-L-methionine + Phosphatidyl-N-methylethanolamine <=> S-Adenosyl-L-homocysteine + Phosphatidyl-N-dimethylethanolamine (R03424, EC 2.1.1.71). Catalysed by phosphatidylethanolamine/phosphatidyl-N-methylethanolamine N-methyltransferase: BSUIS_A1967.
3. Phosphatidyl-N-dimethylethanolamine <=> Phosphatidylcholine. S-Adenosyl-L-methionine + Phosphatidyl-N-dimethylethanolamine <=> S-Adenosyl-L-homocysteine + Phosphatidylcholine (R01320, EC 2.1.1.71). Catalysed by phosphatidylethanolamine/phosphatidyl-N-methylethanolamine N-methyltransferase: BSUIS_A1967.

## Phosphatidylethanolamine (PE) biosynthesis, PA => PS => PE (module M00093, complete in this genome)
1. Phosphatidate <=> CDP-diacylglycerol. CTP + Phosphatidate <=> Diphosphate + CDP-diacylglycerol (R01799, EC 2.7.7.41). Catalysed by phosphatidate cytidylyltransferase: cdsA (BSUIS_A1204).
2. CDP-diacylglycerol <=> Phosphatidylserine. CDP-diacylglycerol + L-Serine <=> CMP + Phosphatidylserine (R01800, EC 2.7.8.8). Catalysed by CDP-diacylglycerol---serine O-phosphatidyltransferase: pssA (BSUIS_A0470).
3. Phosphatidylserine <=> Phosphatidylethanolamine. Phosphatidylserine <=> Phosphatidylethanolamine + CO2 (R02055, EC 4.1.1.65). Catalysed by phosphatidylserine decarboxylase: BSUIS_A0469.

## Arginine biosynthesis, ornithine => arginine (module M00844, complete in this genome)
1. Carbamoyl phosphate + L-Ornithine <=> L-Citrulline. Carbamoyl phosphate + L-Ornithine <=> Orthophosphate + L-Citrulline (R01398, EC 2.1.3.3). Catalysed by ornithine carbamoyltransferase: argF (BSUIS_A0328).
2. L-Citrulline + L-Aspartate <=> N-(L-Arginino)succinate. ATP + L-Citrulline + L-Aspartate <=> AMP + Diphosphate + N-(L-Arginino)succinate (R01954, EC 6.3.4.5). Catalysed by argininosuccinate synthase: argG (BSUIS_A0077).
3. N-(L-Arginino)succinate <=> L-Arginine + Fumarate. N-(L-Arginino)succinate <=> Fumarate + L-Arginine (R01086, EC 4.3.2.1). Catalysed by argininosuccinate lyase: argH (BSUIS_A1821).

## Cysteine biosynthesis, serine => cysteine (module M00021, complete in this genome)
1. L-Serine <=> O-Acetyl-L-serine. L-Serine + Acetyl-CoA <=> O-Acetyl-L-serine + CoA (R00586, EC 2.3.1.30). Catalysed by serine O-acetyltransferase: cysE (BSUIS_A1310).
2. O-Acetyl-L-serine + Hydrogen sulfide <=> L-Cysteine. O-Acetyl-L-serine + Hydrogen sulfide <=> L-Cysteine + Acetate (R00897, EC 2.5.1.47). Catalysed by cysteine synthase: BSUIS_A1097, cysK (BSUIS_A1807).

## Polyamine biosynthesis, arginine => ornithine => putrescine (module M00134, complete in this genome)
1. L-Arginine <=> L-Ornithine. L-Arginine + H2O <=> L-Ornithine + Urea (R00551, EC 3.5.3.1). Catalysed by arginase: rocF (BSUIS_B0893).
2. L-Ornithine <=> Putrescine. L-Ornithine <=> Putrescine + CO2 (R00670, EC 4.1.1.17). Catalysed by ornithine decarboxylase: BSUIS_B0106.

## Glutathione biosynthesis, glutamate => glutathione (module M00118, complete in this genome)
1. L-Glutamate <=> gamma-L-Glutamyl-L-cysteine. ATP + L-Glutamate + L-Cysteine <=> ADP + Orthophosphate + gamma-L-Glutamyl-L-cysteine (R00894, EC 6.3.2.2). Catalysed by glutamate---cysteine ligase: BSUIS_B0755.
2. gamma-L-Glutamyl-L-cysteine <=> Glutathione. ATP + gamma-L-Glutamyl-L-cysteine + Glycine <=> ADP + Orthophosphate + Glutathione (R00497, EC 6.3.2.3). Catalysed by glutathione synthase: gshB (BSUIS_A1971).

## CAM (Crassulacean acid metabolism), light (module M00169, complete in this genome)
1. (S)-Malate <=> Pyruvate + CO2. (S)-Malate + NADP+ <=> Pyruvate + CO2 + NADPH + H+ (R00216, EC 1.1.1.40). Catalysed by malate dehydrogenase (oxaloacetate-decarboxylating)(NADP+): BSUIS_A1060.
2. Pyruvate <=> Phosphoenolpyruvate. ATP + Pyruvate + Orthophosphate <=> AMP + Phosphoenolpyruvate + Diphosphate (R00206, EC 2.7.9.1). Catalysed by pyruvate, orthophosphate dikinase: ppdK (BSUIS_A0528).

## Proline degradation, proline => glutamate (module M00970, complete in this genome)
1. L-Proline <=> (S)-1-Pyrroline-5-carboxylate. L-Proline + Quinone <=> (S)-1-Pyrroline-5-carboxylate + Hydroquinone (R01253, EC 1.5.5.2). Catalysed by RHH-type transcriptional regulator, proline utilization regulon repressor / proline dehydrogenase / delta 1-pyrroline-5-carboxylate dehydrogenase: BSUIS_B0711.
2. (S)-1-Pyrroline-5-carboxylate <=> L-Glutamate 5-semialdehyde. L-Glutamate 5-semialdehyde <=> (S)-1-Pyrroline-5-carboxylate + H2O (R03314). Non-enzymatic.
3. L-Glutamate 5-semialdehyde <=> L-Glutamate. L-Glutamate 5-semialdehyde + NADP+ + H2O <=> L-Glutamate + NADPH + H+ (R13148, EC 1.2.1.88). Catalysed by RHH-type transcriptional regulator, proline utilization regulon repressor / proline dehydrogenase / delta 1-pyrroline-5-carboxylate dehydrogenase: BSUIS_B0711.

## Reductive pentose phosphate cycle (Calvin cycle) (module M00165, partly present)
1. CO2 + D-Ribulose 1,5-bisphosphate <=> 3-Phospho-D-glycerate. Reaction R00024. No gene is listed for this step.
2. 3-Phospho-D-glycerate <=> 3-Phospho-D-glyceroyl phosphate. Reaction R01512 (BSUIS_B1204), as in step 3 of module M00002.
3. 3-Phospho-D-glyceroyl phosphate <=> D-Glyceraldehyde 3-phosphate. Reaction R01061 (gap), as in step 2 of module M00002.
4. D-Glyceraldehyde 3-phosphate <=> Glycerone phosphate. Reaction R01015 (tpiA), as in step 1 of module M00002.
5. D-Glyceraldehyde 3-phosphate + Glycerone phosphate <=> D-Fructose 1,6-bisphosphate. D-Fructose 1,6-bisphosphate <=> Glycerone phosphate + D-Glyceraldehyde 3-phosphate (R01068, EC 4.1.2.13). Catalysed by fructose-bisphosphate aldolase, class II: fba (BSUIS_B0864).
6. D-Fructose 1,6-bisphosphate <=> D-Fructose 6-phosphate. D-Fructose 1,6-bisphosphate + H2O <=> D-Fructose 6-phosphate + Orthophosphate (R00762, EC 3.1.3.11). Catalysed by fructose-1,6-bisphosphatase I: BSUIS_B0865; fructose-1,6-bisphosphatase II / sedoheptulose-1,7-bisphosphatase: glpX (BSUIS_A1322).
7. D-Fructose 6-phosphate + D-Glyceraldehyde 3-phosphate <=> D-Erythrose 4-phosphate + D-Xylulose 5-phosphate. Reaction R01067 (tkt), as in step 8 of module M00004.
8. D-Erythrose 4-phosphate + Glycerone phosphate <=> Sedoheptulose 1,7-bisphosphate. Sedoheptulose 1,7-bisphosphate <=> Glycerone phosphate + D-Erythrose 4-phosphate (R01829, EC 4.1.2.13). Catalysed by fructose-bisphosphate aldolase, class II: fba.
9. From the product of step 7: D-Erythrose 4-phosphate + D-Fructose 6-phosphate <=> Sedoheptulose 7-phosphate + D-Glyceraldehyde 3-phosphate. Reaction R08575 (talC), as in step 7 of module M00004.
10. From the product of step 8: Sedoheptulose 1,7-bisphosphate <=> Sedoheptulose 7-phosphate. Sedoheptulose 1,7-bisphosphate + H2O <=> Sedoheptulose 7-phosphate + Orthophosphate (R01845, EC 3.1.3.11, 3.1.3.37). Catalysed by fructose-1,6-bisphosphatase II / sedoheptulose-1,7-bisphosphatase: glpX.
11. Sedoheptulose 7-phosphate + D-Glyceraldehyde 3-phosphate <=> D-Ribose 5-phosphate + D-Xylulose 5-phosphate. Reaction R01641 (tkt), as in step 6 of module M00004.
12. D-Ribose 5-phosphate <=> D-Ribulose 5-phosphate. Reaction R01056 (rpiA), as in step 5 of module M00004.
13. From the product of step 11: D-Xylulose 5-phosphate <=> D-Ribulose 5-phosphate. Reaction R01529 (rpe), as in step 4 of module M00004.
14. D-Ribulose 5-phosphate <=> D-Ribulose 1,5-bisphosphate. Reaction R01523. No gene is listed for this step.

## Cobalamin biosynthesis, anaerobic, uroporphyrinogen III => sirohydrochlorin => cobyrinate a,c-diamide (module M00924, partly present)
1. Uroporphyrinogen III <=> Precorrin 2. 2 S-Adenosyl-L-methionine + Uroporphyrinogen III <=> 2 S-Adenosyl-L-homocysteine + Precorrin 2 (R03194, EC 2.1.1.107). Catalysed by uroporphyrin-III C-methyltransferase / precorrin-2 dehydrogenase / sirohydrochlorin ferrochelatase: cobA (BSUIS_A0180); uroporphyrin-III C-methyltransferase: cobA (BSUIS_A1347).
2. Precorrin 2 <=> Sirohydrochlorin. Precorrin 2 + NAD+ <=> Sirohydrochlorin + NADH + H+ (R03947, EC 1.3.1.76). Catalysed by uroporphyrin-III C-methyltransferase / precorrin-2 dehydrogenase / sirohydrochlorin ferrochelatase: cobA.
3. Sirohydrochlorin <=> Cobalt-sirohydrochlorin. Reaction R05807. No gene is listed for this step.
4. Cobalt-sirohydrochlorin <=> Cobalt-factor III. Cobalt-sirohydrochlorin + S-Adenosyl-L-methionine <=> Cobalt-factor III + S-Adenosyl-L-homocysteine (R05808, EC 2.1.1.151). Catalysed by precorrin-2/cobalt-factor-2 C20-methyltransferase: cobI (BSUIS_A1338).
5. Cobalt-factor III <=> Cobalt-precorrin 4. S-Adenosyl-L-methionine + Cobalt-factor III + Reduced acceptor <=> S-Adenosyl-L-homocysteine + Cobalt-precorrin 4 + Acceptor (R11580, EC 2.1.1.272). Catalysed by precorrin-3B C17-methyltransferase / cobalt-factor III methyltransferase: cobE (BSUIS_A1351); cobalt-precorrin 5A hydrolase / cobalt-factor III methyltransferase / precorrin-3B C17-methyltransferase: cobJ (BSUIS_A1339).
6. Cobalt-precorrin 4 <=> Cobalt-precorrin 5A. Cobalt-precorrin 4 + S-Adenosyl-L-methionine <=> Cobalt-precorrin 5A + S-Adenosyl-L-homocysteine (R05810, EC 2.1.1.271). Catalysed by precorrin-4/cobalt-precorrin-4 C11-methyltransferase: cobM (BSUIS_A1350).
7. Cobalt-precorrin 5A <=> Cobalt-precorrin 5B. Cobalt-precorrin 5A + H2O <=> Cobalt-precorrin 5B + Acetaldehyde (R07772, EC 3.7.1.12). Catalysed by cobalt-precorrin 5A hydrolase / cobalt-factor III methyltransferase / precorrin-3B C17-methyltransferase: cobJ.
8. Cobalt-precorrin 5B <=> Cobalt-precorrin 6. Reaction R07773. No gene is listed for this step.
9. Cobalt-precorrin 6 <=> Cobalt-dihydro-precorrin 6. Cobalt-precorrin 6 + NADH + H+ <=> Cobalt-dihydro-precorrin 6 + NAD+ (R05812, EC 1.3.1.106). Catalysed by precorrin-6A/cobalt-precorrin-6A reductase: cobK (BSUIS_A1349).
10. Cobalt-dihydro-precorrin 6 <=> Cobalt-precorrin 7. Cobalt-dihydro-precorrin 6 + S-Adenosyl-L-methionine <=> Cobalt-precorrin 7 + S-Adenosyl-L-homocysteine + CO2 (R07774, EC 2.1.1.196). Catalysed by precorrin-6B C5,15-methyltransferase / cobalt-precorrin-6B C5,C15-methyltransferase: cbiE (BSUIS_A1335).
11. Cobalt-precorrin 7 <=> Cobalt-precorrin 8. Cobalt-precorrin 7 + S-Adenosyl-L-methionine <=> Cobalt-precorrin 8 + S-Adenosyl-L-homocysteine (R07775, EC 2.1.1.289). Catalysed by precorrin-6B C5,15-methyltransferase / cobalt-precorrin-6B C5,C15-methyltransferase: cbiE.
12. Cobalt-precorrin 8 <=> Cobyrinate (R05814, EC 5.4.99.60). Catalysed by precorrin-8X/cobalt-precorrin-8 methylmutase: cobH (BSUIS_A1337).
13. Cobyrinate <=> Cob(II)yrinate a,c diamide. Cobyrinate + 2 L-Glutamine + 2 ATP + 2 H2O <=> Cob(II)yrinate a,c diamide + 2 L-Glutamate + 2 ADP + 2 Orthophosphate (R05815, EC 6.3.5.11). Catalysed by cobyrinic acid a,c-diamide synthase: cobB (BSUIS_A1346).

## Heme biosynthesis, plants and bacteria, glutamate => heme (module M00121, partly present)
1. L-Glutamate <=> L-Glutamyl-tRNA(Glu). tRNA(Glu) + L-Glutamate + ATP <=> L-Glutamyl-tRNA(Glu) + Diphosphate + AMP (R05578, EC 6.1.1.17). Catalysed by glutamyl-tRNA synthetase: gltX (BSUIS_A1059), gltX (BSUIS_A1195).
2. L-Glutamyl-tRNA(Glu) <=> (S)-4-Amino-5-oxopentanoate. Reaction R04109. No gene is listed for this step.
3. (S)-4-Amino-5-oxopentanoate <=> 5-Aminolevulinate. 5-Aminolevulinate <=> (S)-4-Amino-5-oxopentanoate (R02272, EC 5.4.3.8). Catalysed by glutamate-1-semialdehyde 2,1-aminomutase: BSUIS_B0434, BSUIS_B1103.
4. 5-Aminolevulinate <=> Porphobilinogen. 2 5-Aminolevulinate <=> Porphobilinogen + 2 H2O (R00036, EC 4.2.1.24). Catalysed by porphobilinogen synthase: hemB (BSUIS_A0792).
5. Porphobilinogen <=> Hydroxymethylbilane. 4 Porphobilinogen + H2O <=> Hydroxymethylbilane + 4 Ammonia (R00084, EC 2.5.1.61). Catalysed by hydroxymethylbilane synthase: hemC (BSUIS_A1727).
6. Hydroxymethylbilane <=> Uroporphyrinogen III. Hydroxymethylbilane <=> Uroporphyrinogen III + H2O (R03165, EC 4.2.1.75). Catalysed by uroporphyrinogen-III synthase: BSUIS_A1726.
7. Uroporphyrinogen III <=> Coproporphyrinogen III. Uroporphyrinogen III <=> Coproporphyrinogen III + 4 CO2 (R03197, EC 4.1.1.37). Catalysed by uroporphyrinogen decarboxylase: hemE (BSUIS_A1907).
8. Coproporphyrinogen III <=> Protoporphyrinogen IX. Coproporphyrinogen III + Oxygen <=> Protoporphyrinogen IX + 2 CO2 + 2 H2O (R03220, EC 1.3.3.3). Catalysed by coproporphyrinogen III oxidase: BSUIS_A1608. Alternatively: Coproporphyrinogen III + 2 S-Adenosyl-L-methionine <=> Protoporphyrinogen IX + 2 CO2 + 2 L-Methionine + 2 5'-Deoxyadenosine (R06895, EC 1.3.98.3). Catalysed by oxygen-independent coproporphyrinogen III oxidase: hemN (BSUIS_A0683), hemN (BSUIS_B1429).
9. Protoporphyrinogen IX <=> Protoporphyrin. Protoporphyrinogen IX + 3 Acceptor <=> Protoporphyrin + 3 Reduced acceptor (R12605, EC 1.3.99.-). Catalysed by protoporphyrinogen IX oxidase: BSUIS_A1906.
10. Protoporphyrin <=> Heme. Protoporphyrin + Fe2+ <=> Heme + 2 H+ (R00310, EC 4.98.1.1). Catalysed by protoporphyrin/coproporphyrin ferrochelatase: hemH (BSUIS_B0081).

## Cobalamin biosynthesis, aerobic, uroporphyrinogen III => precorrin 2 => cobyrinate a,c-diamide (module M00925, partly present)
1. Uroporphyrinogen III <=> Precorrin 2. Reaction R03194 (cobA), as in step 1 of module M00924.
2. Precorrin 2 <=> Precorrin 3A. S-Adenosyl-L-methionine + Precorrin 2 <=> S-Adenosyl-L-homocysteine + Precorrin 3A + H+ (R03948, EC 2.1.1.130). Catalysed by precorrin-2/cobalt-factor-2 C20-methyltransferase: cobI.
3. Precorrin 3A <=> Precorrin 3B. Precorrin 3A + Oxygen + NADH + H+ <=> Precorrin 3B + NAD+ + H2O (R05217, EC 1.14.13.83). Catalysed by precorrin-3B synthase: cobG (BSUIS_A1336).
4. Precorrin 3B <=> Precorrin 4. S-Adenosyl-L-methionine + Precorrin 3B <=> S-Adenosyl-L-homocysteine + Precorrin 4 (R05180, EC 2.1.1.131). Catalysed by precorrin-3B C17-methyltransferase / cobalt-factor III methyltransferase: cobE; cobalt-precorrin 5A hydrolase / cobalt-factor III methyltransferase / precorrin-3B C17-methyltransferase: cobJ.
5. Precorrin 4 <=> Precorrin 5. S-Adenosyl-L-methionine + Precorrin 4 <=> S-Adenosyl-L-homocysteine + Precorrin 5 (R05181, EC 2.1.1.133). Catalysed by precorrin-4/cobalt-precorrin-4 C11-methyltransferase: cobM.
6. Precorrin 5 <=> Precorrin 6X. Reaction R05219. No gene is listed for this step.
7. Precorrin 6X <=> Precorrin 6Y. Precorrin 6Y + NADP+ <=> Precorrin 6X + NADPH + H+ (R05150, EC 1.3.1.54). Catalysed by precorrin-6A/cobalt-precorrin-6A reductase: cobK.
8. Precorrin 6Y <=> Precorrin 8X. 2 S-Adenosyl-L-methionine + Precorrin 6Y <=> 2 S-Adenosyl-L-homocysteine + Precorrin 8X + CO2 (R05149, EC 2.1.1.132). Catalysed by precorrin-6B C5,15-methyltransferase / cobalt-precorrin-6B C5,C15-methyltransferase: cbiE.
9. Precorrin 8X <=> Hydrogenobyrinate (R05177, EC 5.4.99.61). Catalysed by precorrin-8X/cobalt-precorrin-8 methylmutase: cobH.
10. Hydrogenobyrinate <=> Hydrogenobyrinate a,c diamide. Hydrogenobyrinate + 2 L-Glutamine + 2 ATP + 2 H2O <=> Hydrogenobyrinate a,c diamide + 2 Orthophosphate + 2 L-Glutamate + 2 ADP (R05224, EC 6.3.5.9). Catalysed by cobyrinic acid a,c-diamide synthase: cobB.
11. Hydrogenobyrinate a,c diamide <=> Cob(II)yrinate a,c diamide. Hydrogenobyrinate a,c diamide + Cobalt ion + ATP + H2O <=> Cob(II)yrinate a,c diamide + Orthophosphate + ADP + H+ (R05227, EC 6.6.1.2). Catalysed by cobaltochelatase CobN: cobN (BSUIS_A1356); cobaltochelatase CobS: cobS (BSUIS_A1863); cobaltochelatase CobT: cobT (BSUIS_A1862).

## Valine/isoleucine biosynthesis, pyruvate => valine / 2-oxobutanoate => isoleucine (module M00019, partly present)
1. Pyruvate <=> (S)-2-Acetolactate. (S)-2-Acetolactate + CO2 <=> 2 Pyruvate (R00226, EC 2.2.1.6). Catalysed by acetolactate synthase I/II/III large subunit: ilvB (BSUIS_A1440); acetolactate synthase I/III small subunit: ilvN (BSUIS_A1439).
2. (S)-2-Acetolactate <=> 3-Hydroxy-3-methyl-2-oxobutanoic acid (R05071, EC 1.1.1.86). Catalysed by ketol-acid reductoisomerase: ilvC (BSUIS_A1431).
3. 3-Hydroxy-3-methyl-2-oxobutanoic acid => (R)-2,3-Dihydroxy-3-methylbutanoate. (R)-2,3-Dihydroxy-3-methylbutanoate + NADP+ <=> 3-Hydroxy-3-methyl-2-oxobutanoic acid + NADPH + H+ (R04440, EC 1.1.1.86). Catalysed by ketol-acid reductoisomerase: ilvC.
Alternative to steps 2-3: (S)-2-Acetolactate => (R)-2,3-Dihydroxy-3-methylbutanoate. (R)-2,3-Dihydroxy-3-methylbutanoate + NADP+ <=> (S)-2-Acetolactate + NADPH + H+ (R04439, EC 1.1.1.86). Catalysed by ketol-acid reductoisomerase: ilvC.
4. (R)-2,3-Dihydroxy-3-methylbutanoate <=> 3-Methyl-2-oxobutanoic acid. (R)-2,3-Dihydroxy-3-methylbutanoate <=> 3-Methyl-2-oxobutanoic acid + H2O (R04441, EC 4.2.1.9). Catalysed by dihydroxy-acid dehydratase: ilvD (BSUIS_A0103).
5. 3-Methyl-2-oxobutanoic acid <=> L-Valine. Reaction R01214. No gene is listed for this step.
6. New starting compound: 2-Oxobutanoate <=> (S)-2-Aceto-2-hydroxybutanoate. Pyruvate + 2-Oxobutanoate <=> (S)-2-Aceto-2-hydroxybutanoate + CO2 (R08648, EC 2.2.1.6). Catalysed by acetolactate synthase I/II/III large subunit: ilvB; acetolactate synthase I/III small subunit: ilvN.
7. (S)-2-Aceto-2-hydroxybutanoate <=> (R)-3-Hydroxy-3-methyl-2-oxopentanoate (R05069, EC 1.1.1.86). Catalysed by ketol-acid reductoisomerase: ilvC.
8. (R)-3-Hydroxy-3-methyl-2-oxopentanoate => (R)-2,3-Dihydroxy-3-methylpentanoate. (R)-2,3-Dihydroxy-3-methylpentanoate + NADP+ <=> (R)-3-Hydroxy-3-methyl-2-oxopentanoate + NADPH + H+ (R05068, EC 1.1.1.86). Catalysed by ketol-acid reductoisomerase: ilvC.
9. (R)-2,3-Dihydroxy-3-methylpentanoate <=> (S)-3-Methyl-2-oxopentanoic acid. (R)-2,3-Dihydroxy-3-methylpentanoate <=> (S)-3-Methyl-2-oxopentanoic acid + H2O (R05070, EC 4.2.1.9). Catalysed by dihydroxy-acid dehydratase: ilvD.
10. (S)-3-Methyl-2-oxopentanoic acid <=> L-Isoleucine. Reaction R02199. No gene is listed for this step.

## KDO2-lipid A biosynthesis, Raetz pathway, LpxL-LpxM type (module M00060, partly present)
1. UDP-N-acetyl-alpha-D-glucosamine <=> UDP-3-O-(3-hydroxytetradecanoyl)-N-acetylglucosamine. (3R)-3-Hydroxytetradecanoyl-[acyl-carrier protein] + UDP-N-acetyl-alpha-D-glucosamine <=> Acyl-carrier protein + UDP-3-O-(3-hydroxytetradecanoyl)-N-acetylglucosamine (R04567, EC 2.3.1.129). Catalysed by UDP-N-acetylglucosamine acyltransferase: lpxA (BSUIS_A1199).
2. UDP-3-O-(3-hydroxytetradecanoyl)-N-acetylglucosamine <=> UDP-3-O-(3-hydroxytetradecanoyl)-D-glucosamine. UDP-3-O-(3-hydroxytetradecanoyl)-N-acetylglucosamine + H2O <=> UDP-3-O-(3-hydroxytetradecanoyl)-D-glucosamine + Acetate (R04587, EC 3.5.1.108). Catalysed by UDP-3-O-[3-hydroxymyristoyl] N-acetylglucosamine deacetylase: lpxC (BSUIS_A1475).
3. UDP-3-O-(3-hydroxytetradecanoyl)-D-glucosamine <=> UDP-2,3-bis(3-hydroxytetradecanoyl)glucosamine. UDP-3-O-(3-hydroxytetradecanoyl)-D-glucosamine + (3R)-3-Hydroxytetradecanoyl-[acyl-carrier protein] <=> UDP-2,3-bis(3-hydroxytetradecanoyl)glucosamine + Acyl-carrier protein (R04550, EC 2.3.1.191). Catalysed by UDP-3-O-[3-hydroxymyristoyl] glucosamine N-acyltransferase: lpxD (BSUIS_A1201).
4. UDP-2,3-bis(3-hydroxytetradecanoyl)glucosamine <=> Lipid X. UDP-2,3-bis(3-hydroxytetradecanoyl)glucosamine + H2O <=> UMP + Lipid X (R04549, EC 3.6.1.54). Catalysed by UDP-2,3-diacylglucosamine hydrolase: BSUIS_A1198.
5. UDP-2,3-bis(3-hydroxytetradecanoyl)glucosamine + Lipid X <=> Lipid A disaccharide. UDP-2,3-bis(3-hydroxytetradecanoyl)glucosamine + Lipid X <=> UDP + Lipid A disaccharide (R04606, EC 2.4.1.182). Catalysed by lipid-A-disaccharide synthase: lpxB (BSUIS_A1197).
6. Lipid A disaccharide <=> 2,3,2'3'-Tetrakis(3-hydroxytetradecanoyl)-D-glucosaminyl-1,6-beta-D-glucosamine 1,4'-bisphosphate. ATP + Lipid A disaccharide <=> ADP + 2,3,2'3'-Tetrakis(3-hydroxytetradecanoyl)-D-glucosaminyl-1,6-beta-D-glucosamine 1,4'-bisphosphate (R04657, EC 2.7.1.130). Catalysed by tetraacyldisaccharide 4'-kinase: lpxK (BSUIS_B0220).
7. 2,3,2'3'-Tetrakis(3-hydroxytetradecanoyl)-D-glucosaminyl-1,6-beta-D-glucosamine 1,4'-bisphosphate <=> 3-Deoxy-D-manno-octulosonyl-lipid IV(A). 2,3,2'3'-Tetrakis(3-hydroxytetradecanoyl)-D-glucosaminyl-1,6-beta-D-glucosamine 1,4'-bisphosphate + CMP-3-deoxy-D-manno-octulosonate <=> 3-Deoxy-D-manno-octulosonyl-lipid IV(A) + CMP (R04658, EC 2.4.99.12). Catalysed by 3-deoxy-D-manno-octulosonic-acid transferase: BSUIS_B0219.
8. 3-Deoxy-D-manno-octulosonyl-lipid IV(A) <=> KDO2-lipid IVA. 3-Deoxy-D-manno-octulosonyl-lipid IV(A) + CMP-3-deoxy-D-manno-octulosonate <=> KDO2-lipid IVA + CMP (R05074, EC 2.4.99.13). Catalysed by 3-deoxy-D-manno-octulosonic-acid transferase: BSUIS_B0219.
9. KDO2-lipid IVA <=> Lauroyl-KDO2-lipid IV(A). Dodecanoyl-[acyl-carrier protein] + KDO2-lipid IVA <=> Lauroyl-KDO2-lipid IV(A) + Acyl-carrier protein (R05146, EC 2.3.1.241). Catalysed by Kdo2-lipid IVA lauroyltransferase/acyltransferase: BSUIS_A0889.
10. Lauroyl-KDO2-lipid IV(A) <=> KDO2-lipid A. Reaction R05075. No gene is listed for this step.

## Cobalamin biosynthesis, cobyrinate a,c-diamide => cobalamin (module M00122, partly present)
1. Cob(II)yrinate a,c diamide <=> Adenosyl cobyrinate a,c diamide. 2 ATP + 2 Cob(II)yrinate a,c diamide + [Reduced NADPH---hemoprotein reductase] <=> 2 Triphosphate + 2 Adenosyl cobyrinate a,c diamide + [Oxidized NADPH---hemoprotein reductase] (R12184, EC 2.5.1.17). Catalysed by cob(I)alamin adenosyltransferase: BSUIS_A1815; cob(I)alamin adenosyltransferase: cobO (BSUIS_A1355).
2. Adenosyl cobyrinate a,c diamide <=> Adenosyl cobyrinate hexaamide. Adenosyl cobyrinate a,c diamide + 4 L-Glutamine + 4 ATP + 4 H2O <=> Adenosyl cobyrinate hexaamide + 4 L-Glutamate + 4 Orthophosphate + 4 ADP (R05225, EC 6.3.5.10). Catalysed by adenosylcobyric acid synthase: cobQ (BSUIS_A1362).
3. Adenosyl cobyrinate hexaamide <=> Adenosyl cobinamide. ATP + Adenosyl cobyrinate hexaamide + (R)-1-Aminopropan-2-ol <=> ADP + Orthophosphate + Adenosyl cobinamide (R07302, EC 6.3.1.10). Catalysed by cobalamin biosynthesis protein CobC: cobC (BSUIS_A1345); adenosylcobinamide-phosphate synthase: cobD (BSUIS_A1344).
4. Adenosyl cobinamide <=> Adenosyl cobinamide phosphate. Adenosyl cobinamide + ATP <=> Adenosyl cobinamide phosphate + ADP (R05221, EC 2.7.1.156). Catalysed by adenosylcobinamide kinase / adenosylcobinamide-phosphate guanylyltransferase: cobP (BSUIS_A1358). Alternatively: Adenosyl cobinamide + GTP <=> Adenosyl cobinamide phosphate + GDP (R06558, EC 2.7.1.156). Catalysed by adenosylcobinamide kinase / adenosylcobinamide-phosphate guanylyltransferase: cobP.
Alternative to steps 3-4: Adenosyl cobyrinate hexaamide <=> Adenosyl cobinamide phosphate. Adenosyl cobyrinate hexaamide + D-1-Aminopropan-2-ol O-phosphate + ATP <=> Adenosyl cobinamide phosphate + ADP + Orthophosphate (R06529, EC 6.3.1.10). Catalysed by cobalamin biosynthesis protein CobC: cobC; adenosylcobinamide-phosphate synthase: cobD.
5. Adenosyl cobinamide phosphate <=> Adenosine-GDP-cobinamide. Adenosyl cobinamide phosphate + GTP <=> Adenosine-GDP-cobinamide + Diphosphate (R05222, EC 2.7.7.62). Catalysed by adenosylcobinamide kinase / adenosylcobinamide-phosphate guanylyltransferase: cobP.
6. New starting compound: Dimethylbenzimidazole <=> N1-(5-Phospho-alpha-D-ribosyl)-5,6-dimethylbenzimidazole. Nicotinate D-ribonucleotide + Dimethylbenzimidazole <=> Nicotinate + N1-(5-Phospho-alpha-D-ribosyl)-5,6-dimethylbenzimidazole + H+ (R04148, EC 2.4.2.21). Catalysed by nicotinate-nucleotide--dimethylbenzimidazole phosphoribosyltransferase: cobU (BSUIS_A0905).
7. N1-(5-Phospho-alpha-D-ribosyl)-5,6-dimethylbenzimidazole <=> alpha-Ribazole. Reaction R04594. No gene is listed for this step.
8. Adenosine-GDP-cobinamide + alpha-Ribazole <=> Cobamide coenzyme. Cobamide coenzyme + GMP <=> Adenosine-GDP-cobinamide + alpha-Ribazole (R05223, EC 2.7.8.26). Catalysed by adenosylcobinamide-GDP ribazoletransferase: cobV (BSUIS_A0904).

## Riboflavin biosynthesis, plants and bacteria, GTP => riboflavin/FMN/FAD (module M00125, partly present)
1. GTP <=> 2,5-Diamino-6-(5-phospho-D-ribosylamino)pyrimidin-4(3H)-one. GTP + 4 H2O <=> Formate + 2,5-Diamino-6-(5-phospho-D-ribosylamino)pyrimidin-4(3H)-one + 2 Orthophosphate (R00425, EC 3.5.4.25). Catalysed by 3,4-dihydroxy 2-butanone 4-phosphate synthase / GTP cyclohydrolase II: ribB (BSUIS_A0455).
2. 2,5-Diamino-6-(5-phospho-D-ribosylamino)pyrimidin-4(3H)-one <=> 5-Amino-6-(5'-phosphoribosylamino)uracil. 2,5-Diamino-6-(5-phospho-D-ribosylamino)pyrimidin-4(3H)-one + H2O <=> 5-Amino-6-(5'-phosphoribosylamino)uracil + Ammonia (R03459, EC 3.5.4.26). Catalysed by diaminohydroxyphosphoribosylaminopyrimidine deaminase / 5-amino-6-(5-phosphoribosylamino)uracil reductase: ribD (BSUIS_A0801).
3. 5-Amino-6-(5'-phosphoribosylamino)uracil <=> 5-Amino-6-(5'-phospho-D-ribitylamino)uracil. 5-Amino-6-(5'-phospho-D-ribitylamino)uracil + NADP+ <=> 5-Amino-6-(5'-phosphoribosylamino)uracil + NADPH + H+ (R03458, EC 1.1.1.193). Catalysed by diaminohydroxyphosphoribosylaminopyrimidine deaminase / 5-amino-6-(5-phosphoribosylamino)uracil reductase: ribD.
4. 5-Amino-6-(5'-phospho-D-ribitylamino)uracil <=> 5-Amino-6-(1-D-ribitylamino)uracil. Reaction R07280. No gene is listed for this step.
5. New starting compound: D-Ribulose 5-phosphate <=> L-3,4-Dihydroxybutan-2-one 4-phosphate. D-Ribulose 5-phosphate <=> L-3,4-Dihydroxybutan-2-one 4-phosphate + Formate (R07281, EC 4.1.99.12). Catalysed by 3,4-dihydroxy 2-butanone 4-phosphate synthase / GTP cyclohydrolase II: ribB.
6. 5-Amino-6-(1-D-ribitylamino)uracil + L-3,4-Dihydroxybutan-2-one 4-phosphate <=> 6,7-Dimethyl-8-(D-ribityl)lumazine. 5-Amino-6-(1-D-ribitylamino)uracil + L-3,4-Dihydroxybutan-2-one 4-phosphate <=> 6,7-Dimethyl-8-(D-ribityl)lumazine + 2 H2O + Orthophosphate (R04457, EC 2.5.1.78). Catalysed by 6,7-dimethyl-8-ribityllumazine synthase: ribH (BSUIS_A0803), BSUIS_B0680.
7. 6,7-Dimethyl-8-(D-ribityl)lumazine <=> Riboflavin. 2 6,7-Dimethyl-8-(D-ribityl)lumazine <=> Riboflavin + 5-Amino-6-(1-D-ribitylamino)uracil (R00066, EC 2.5.1.9). Catalysed by riboflavin synthase: ribE (BSUIS_A0802).
8. Riboflavin <=> FMN. ATP + Riboflavin <=> ADP + FMN (R00549, EC 2.7.1.26). Catalysed by riboflavin kinase / FMN adenylyltransferase: ribF (BSUIS_B0204).
9. FMN <=> FAD. ATP + FMN <=> Diphosphate + FAD (R00161, EC 2.7.7.2). Catalysed by riboflavin kinase / FMN adenylyltransferase: ribF.

## Leucine degradation, leucine => acetoacetate + acetyl-CoA (module M00036, partly present)
1. L-Leucine <=> 4-Methyl-2-oxopentanoate. Reaction R01090. No gene is listed for this step.
2. 4-Methyl-2-oxopentanoate + Enzyme N6-(lipoyl)lysine => [Dihydrolipoyllysine-residue (2-methylpropanoyl)transferase] S-(3-methylbutanoyl)dihydrolipoyllysine. 4-Methyl-2-oxopentanoate + Thiamin diphosphate <=> 3-Methyl-1-hydroxybutyl-ThPP + CO2 (R07601, EC 1.2.4.4). Catalysed by 2-oxoisovalerate dehydrogenase E1 component subunit alpha: BSUIS_B0519; 2-oxoisovalerate dehydrogenase E1 component subunit beta: BSUIS_B0520; 2-oxoisovalerate dehydrogenase E1 component: BSUIS_B0034, BSUIS_B1081. Then: 3-Methyl-1-hydroxybutyl-ThPP + Enzyme N6-(lipoyl)lysine <=> [Dihydrolipoyllysine-residue (2-methylpropanoyl)transferase] S-(3-methylbutanoyl)dihydrolipoyllysine + Thiamin diphosphate (R07602, EC 1.2.4.4). Catalysed by 2-oxoisovalerate dehydrogenase E1 component subunit alpha: BSUIS_B0519; 2-oxoisovalerate dehydrogenase E1 component subunit beta: BSUIS_B0520; 2-oxoisovalerate dehydrogenase E1 component: BSUIS_B0034, BSUIS_B1081.
3. [Dihydrolipoyllysine-residue (2-methylpropanoyl)transferase] S-(3-methylbutanoyl)dihydrolipoyllysine <=> 3-Methylbutanoyl-CoA + Enzyme N6-(dihydrolipoyl)lysine. 3-Methylbutanoyl-CoA + Enzyme N6-(dihydrolipoyl)lysine <=> CoA + [Dihydrolipoyllysine-residue (2-methylpropanoyl)transferase] S-(3-methylbutanoyl)dihydrolipoyllysine (R04097, EC 2.3.1.168). Catalysed by 2-oxoisovalerate dehydrogenase E2 component (dihydrolipoyl transacylase): BSUIS_B0521.
4. Enzyme N6-(dihydrolipoyl)lysine <=> Enzyme N6-(lipoyl)lysine. Reaction R07618 (lpdA), as in step 6 of module M00009.
5. From the product of step 3: 3-Methylbutanoyl-CoA <=> 3-Methylcrotonyl-CoA. 3-Methylbutanoyl-CoA + FAD <=> 3-Methylcrotonyl-CoA + FADH2 (R04095, EC 1.3.8.4). Catalysed by isovaleryl-CoA dehydrogenase: BSUIS_A0021.
6. 3-Methylcrotonyl-CoA <=> 3-Methylglutaconyl-CoA. ATP + 3-Methylcrotonyl-CoA + HCO3- <=> ADP + Orthophosphate + 3-Methylglutaconyl-CoA (R04138, EC 6.4.1.4). Catalysed by 3-methylcrotonyl-CoA carboxylase alpha subunit: BSUIS_A0019; 3-methylcrotonyl-CoA carboxylase beta subunit: BSUIS_A0020.
7. 3-Methylglutaconyl-CoA <=> (S)-3-Hydroxy-3-methylglutaryl-CoA. (S)-3-Hydroxy-3-methylglutaryl-CoA <=> 3-Methylglutaconyl-CoA + H2O (R02085, EC 4.2.1.18). Catalysed by methylglutaconyl-CoA hydratase: BSUIS_A0017.
8. (S)-3-Hydroxy-3-methylglutaryl-CoA <=> Acetoacetate. (S)-3-Hydroxy-3-methylglutaryl-CoA <=> Acetyl-CoA + Acetoacetate (R01360, EC 4.1.3.4). Catalysed by hydroxymethylglutaryl-CoA lyase: BSUIS_A0018.

## Methionine biosynthesis, aspartate => homoserine => methionine (module M00017, partly present)
1. L-Aspartate <=> 4-Phospho-L-aspartate. Reaction R00480 (BSUIS_A1712), as in step 1 of module M00016.
2. 4-Phospho-L-aspartate <=> L-Aspartate 4-semialdehyde. Reaction R02291 (asd), as in step 2 of module M00016.
3. L-Aspartate 4-semialdehyde <=> L-Homoserine. Reaction R01773 (BSUIS_A1323), as in step 3 of module M00018. Alternatively: Reaction R01775 (BSUIS_A1323), as in step 3 of module M00018.
4. L-Homoserine <=> O-Succinyl-L-homoserine. Succinyl-CoA + L-Homoserine <=> CoA + O-Succinyl-L-homoserine (R01777, EC 2.3.1.46). Catalysed by homoserine O-succinyltransferase/O-acetyltransferase: metA (BSUIS_B0486).
5. O-Succinyl-L-homoserine <=> L-Cystathionine. Reaction R03260. No gene is listed for this step.
6. From the product of step 3: L-Homoserine <=> O-Phospho-L-homoserine. Reaction R01771 (thrB), as in step 4 of module M00018.
7. O-Phospho-L-homoserine <=> L-Cystathionine. Reaction R13363. No gene is listed for this step.
8. L-Cystathionine <=> L-Homocysteine. L-Cystathionine + H2O <=> L-Homocysteine + Ammonia + Pyruvate (R01286, EC 4.4.1.13). Catalysed by cysteine-S-conjugate beta-lyase: metC (BSUIS_A0774).
9. L-Homocysteine <=> L-Methionine. 5-Methyltetrahydrofolate + L-Homocysteine <=> Tetrahydrofolate + L-Methionine (R00946, EC 2.1.1.13). Catalysed by 5-methyltetrahydrofolate--homocysteine methyltransferase: metH (BSUIS_A0189).

## Pimeloyl-ACP biosynthesis, BioC-BioH pathway, malonyl-ACP => pimeloyl-ACP (module M00572, partly present)
1. Malonyl-[acyl-carrier protein] <=> Malonyl-[acp] methyl ester. Reaction R09543. No gene is listed for this step.
2. Malonyl-[acp] methyl ester <=> 3-Ketoglutaryl-[acp] methyl ester. Malonyl-[acp] methyl ester + Malonyl-[acyl-carrier protein] <=> 3-Ketoglutaryl-[acp] methyl ester + CO2 + Acyl-carrier protein (R10115, EC 2.3.1.179, 2.3.1.41). Catalysed by 3-oxoacyl-[acyl-carrier-protein] synthase I: BSUIS_A2009; 3-oxoacyl-[acyl-carrier-protein] synthase II: BSUIS_A0487, tcmK, BSUIS_A0892.
3. 3-Ketoglutaryl-[acp] methyl ester <=> 3-Hydroxyglutaryl-[acp] methyl ester. 3-Ketoglutaryl-[acp] methyl ester + NADPH + H+ <=> 3-Hydroxyglutaryl-[acp] methyl ester + NADP+ (R10116, EC 1.1.1.100). Catalysed by 3-oxoacyl-[acyl-carrier protein] reductase: nodG, BSUIS_B0032, BSUIS_B0399, BSUIS_B0769, BSUIS_B1008.
4. 3-Hydroxyglutaryl-[acp] methyl ester <=> Enoylglutaryl-[acp] methyl ester. 3-Hydroxyglutaryl-[acp] methyl ester <=> Enoylglutaryl-[acp] methyl ester + H2O (R10117, EC 4.2.1.59). Catalysed by 3-hydroxyacyl-[acyl-carrier-protein] dehydratase: fabZ.
5. Enoylglutaryl-[acp] methyl ester <=> Glutaryl-[acp] methyl ester. Enoylglutaryl-[acp] methyl ester + NADPH + H+ <=> Glutaryl-[acp] methyl ester + NADP+ (R10118, EC 1.3.1.10). Catalysed by enoyl-[acyl-carrier protein] reductase I: fabI.
